inosine-5'-phosphate biosynthesis III in an organism or community that the file does not name
Subsystem of MAG1 (Sahak212/metabolic_models), a genome-scale metabolic model of an organism or community that the file does not name. It holds 3 reactions and 2 genes.

reaction | equation | compartment | EC | gene rule | PMID
N6-(1,2-dicarboxyethyl)AMP AMP-lyase (fumarate-forming) | Adenylosuccinate <=> AMP + Fumarate | cytosol | 4.3.2.2 | gnl_Prokka_MAG1_2_2053903_2055141 | -
1-(5'-Phosphoribosyl)-5-amino-4-(N-succinocarboxamide)-imidazole AMP-lyase | SAICAR <=> H+ + Fumarate + AICAR | cytosol | 4.3.2.2 | gnl_Prokka_MAG1_2_2053903_2055141 | -
1-(5-Phosphoribosyl)-5-amino-4-carboxyimidazole:L-aspartate ligase (ADP-forming) | ATP + L-Aspartate + 5'-Phosphoribosyl-4-carboxy-5-aminoimidazole => H+ + ADP + Phosphate + SAICAR | cytosol | 6.3.2.6 | gnl_Prokka_MAG1_2_234007_234714 | -